# Metabolic pathways - Serratia fonticola DSM 4576 (part 7 of 10)
KEGG pathway sfw01100
Organism: Serratia fonticola DSM 4576 (Prokaryotes > Bacteria > Enterobacteria > Serratia)
The steps and any description are KEGG's general ones. This genome's genes are matched to them by orthology.

## Further reactions
- (S)-3-Hydroxybutanoyl-CoA <=> (R)-3-Hydroxybutanoyl-CoA (R03276, EC 5.1.2.3). Catalysed by 3-hydroxyacyl-CoA dehydrogenase / enoyl-CoA hydratase / 3-hydroxybutyryl-CoA epimerase: fadJ; 3-hydroxyacyl-CoA dehydrogenase / enoyl-CoA hydratase / 3-hydroxybutyryl-CoA epimerase / enoyl-CoA isomerase: fadB.
- Crotonoyl-CoA <=> Butanoyl-CoA. Butanoyl-CoA + NAD+ <=> Crotonoyl-CoA + NADH + H+ (R01171, EC 1.3.1.44). Catalysed by enoyl-[acyl-carrier protein] reductase / trans-2-enoyl-CoA reductase (NAD+): WN53_21550.
- 3-Oxopropanoate <=> beta-Alanine. beta-Alanine + 2-Oxoglutarate <=> 3-Oxopropanoate + L-Glutamate (R00908, EC 2.6.1.19). Catalysed by 4-aminobutyrate aminotransferase: WN53_04485.
- Propanoyl-CoA <=> Propanoyl phosphate. Propanoyl-CoA + Orthophosphate <=> Propanoyl phosphate + CoA (R00921, EC 2.3.1.8). Catalysed by phosphate acetyltransferase: WN53_25685; putative phosphotransacetylase: WN53_11095.
- Propanoyl-CoA <=> 2-Methylacetoacetyl-CoA. Propanoyl-CoA + Acetyl-CoA <=> CoA + 2-Methylacetoacetyl-CoA (R00927, EC 2.3.1.16). Catalysed by acetyl-CoA acyltransferase: fadA, WN53_26155.
- 2,5-Dichloro-4-oxohex-2-enedioate <=> 2,5-Dichloro-carboxymethylenebut-2-en-4-olide. 2,5-Dichloro-carboxymethylenebut-2-en-4-olide + H2O <=> 2,5-Dichloro-4-oxohex-2-enedioate (R06835, EC 3.1.1.45). Catalysed by carboxymethylenebutenolidase: WN53_09675.
- Fumarate <=> L-Aspartate. L-Aspartate <=> Fumarate + Ammonia (R00490, EC 4.3.1.1). Catalysed by aspartate ammonia-lyase: aspA (WN53_10150).
- L-Glutamate <=> L-Glutamine. L-Glutamine + H2O <=> L-Glutamate + Ammonia (R00256, EC 3.5.1.2, 6.3.5.5). Catalysed by glutaminase: WN53_03050; carbamoyl-phosphate synthase large subunit: carB; carbamoyl-phosphate synthase small subunit: WN53_11815.
- 2-Oxoglutaramate <=> 2-Oxoglutarate. 2-Oxoglutaramate + H2O <=> 2-Oxoglutarate + Ammonia (R00269, EC 3.5.1.3). Catalysed by omega-amidase: WN53_13505.
- L-Glutamate <=> D-Glutamate (R00260, EC 5.1.1.3). Catalysed by glutamate racemase: WN53_06880.
- 2-Oxoglutarate <=> L-Glutamate. 2 L-Glutamate + NADP+ <=> L-Glutamine + 2-Oxoglutarate + NADPH + H+ (R00114, EC 1.4.1.13). Catalysed by glutamate synthase (NADPH) large chain: gltB; glutamate synthase (NADPH) small chain: WN53_04675.
- L-Glutamate <=> (S)-1-Pyrroline-5-carboxylate. (S)-1-Pyrroline-5-carboxylate + NAD+ + 2 H2O <=> L-Glutamate + NADH + H+ (R00707, EC 1.2.1.88). Catalysed by RHH-type transcriptional regulator, proline utilization regulon repressor / proline dehydrogenase / delta 1-pyrroline-5-carboxylate dehydrogenase: putA.
- Glyoxylate <=> 2-Hydroxy-3-oxopropanoate. 2 Glyoxylate <=> 2-Hydroxy-3-oxopropanoate + CO2 (R00013, EC 4.1.1.47). Catalysed by tartronate-semialdehyde synthase: WN53_14635.
- 2-Hydroxy-3-oxopropanoate <=> 2-Dehydro-3-deoxy-D-glucarate. 2-Hydroxy-3-oxopropanoate + Pyruvate <=> 2-Dehydro-3-deoxy-D-glucarate (R03277, EC 4.1.2.20). Catalysed by 2-dehydro-3-deoxyglucarate aldolase: WN53_12370.
- Glyoxylate <=> Glycolate. Glycolate + NADP+ <=> Glyoxylate + NADPH + H+ (R00465, EC 1.1.1.79). Catalysed by glyoxylate/hydroxypyruvate/2-ketogluconate reductase: WN53_08060; glyoxylate/hydroxypyruvate reductase: ghrA.
- (4R)-4-Hydroxy-2-oxoglutarate <=> L-erythro-4-Hydroxyglutamate. L-erythro-4-Hydroxyglutamate + 2-Oxoglutarate <=> (4R)-4-Hydroxy-2-oxoglutarate + L-Glutamate (R05052, EC 2.6.1.1). Catalysed by aspartate aminotransferase: WN53_17920.
- L-erythro-4-Hydroxyglutamate <=> L-1-Pyrroline-3-hydroxy-5-carboxylate. L-1-Pyrroline-3-hydroxy-5-carboxylate + NAD+ + 2 H2O <=> L-erythro-4-Hydroxyglutamate + NADH + H+ (R04444, EC 1.2.1.88). Catalysed by RHH-type transcriptional regulator, proline utilization regulon repressor / proline dehydrogenase / delta 1-pyrroline-5-carboxylate dehydrogenase: putA.
- L-erythro-4-Hydroxyglutamate <=> L-1-Pyrroline-3-hydroxy-5-carboxylate. L-1-Pyrroline-3-hydroxy-5-carboxylate + NADP+ + 2 H2O <=> L-erythro-4-Hydroxyglutamate + NADPH + H+ (R04445, EC 1.2.1.88). Catalysed by RHH-type transcriptional regulator, proline utilization regulon repressor / proline dehydrogenase / delta 1-pyrroline-5-carboxylate dehydrogenase: putA.
- L-erythro-4-Hydroxyglutamate <=> L-4-Hydroxyglutamate semialdehyde. L-erythro-4-Hydroxyglutamate + NADH + H+ <=> L-4-Hydroxyglutamate semialdehyde + NAD+ + H2O (R05051, EC 1.2.1.88). Catalysed by RHH-type transcriptional regulator, proline utilization regulon repressor / proline dehydrogenase / delta 1-pyrroline-5-carboxylate dehydrogenase: putA.
- Pyridoxine <=> Pyridoxine phosphate. ATP + Pyridoxine <=> ADP + Pyridoxine phosphate (R01909, EC 2.7.1.35). Catalysed by pyridoxine kinase: WN53_21440.
- Hydroxypyruvate <=> 2-Hydroxy-3-oxopropanoate (R01394, EC 5.3.1.22). Catalysed by hydroxypyruvate isomerase: WN53_14640, WN53_24845.
- Glycine <=> L-2-Amino-3-oxobutanoic acid. Acetyl-CoA + Glycine <=> CoA + L-2-Amino-3-oxobutanoic acid (R00371, EC 2.3.1.29). Catalysed by glycine C-acetyltransferase: WN53_07245.
- Glycine <=> L-Threonine. L-Threonine <=> Glycine + Acetaldehyde (R00751, EC 4.1.2.48). Catalysed by threonine aldolase: WN53_17620.
- L-Threonine <=> L-2-Amino-3-oxobutanoic acid. L-Threonine + NAD+ <=> L-2-Amino-3-oxobutanoic acid + NADH + H+ (R01465, EC 1.1.1.103). Catalysed by threonine 3-dehydrogenase: tdh (WN53_07240).
- Ammonia <=> Hydroxylamine. Ammonia + NAD+ + H2O <=> Hydroxylamine + NADH + H+ (R00143, EC 1.7.99.1). Catalysed by hydroxylamine reductase: WN53_17635.
- Ammonia <=> Carbamoyl phosphate. ATP + Ammonia + HCO3- <=> ADP + Carbamoyl phosphate + H2O (R00150, EC 2.7.2.2). Catalysed by carbamate kinase: WN53_14710, WN53_15045, WN53_18670.
- Carbamoyl phosphate + Oxamate <=> Oxalureate. Carbamoyl phosphate + Oxamate <=> Orthophosphate + Oxalureate (R02937, EC 2.1.3.5). Catalysed by oxamate carbamoyltransferase subunit AllF: WN53_14695.
- L-Aspartate <=> D-Aspartate (R00491, EC 5.1.1.13). Catalysed by aspartate racemase: WN53_26090.
- Pyruvate <=> (S)-Lactate. (S)-Lactate + 2 Ferricytochrome c <=> Pyruvate + 2 Ferrocytochrome c + 2 H+ (R00196, EC 1.1.2.3). Catalysed by L-lactate dehydrogenase (cytochrome): lldD (WN53_04350).
- Acetate <=> Acetyl adenylate. ATP + Acetate <=> Diphosphate + Acetyl adenylate (R00316, EC 6.2.1.1). Catalysed by acetyl-CoA synthetase: WN53_10035.
- Acetyl adenylate <=> Acetyl-CoA. Acetyl adenylate + CoA <=> AMP + Acetyl-CoA (R00236, EC 6.2.1.1). Catalysed by acetyl-CoA synthetase: WN53_10035.
- Acetaldehyde <=> Acetate. Acetaldehyde + NADP+ + H2O <=> Acetate + NADPH + H+ (R00711, EC 1.2.1.-). Catalysed by aldehyde dehydrogenase: WN53_08260.
- Methylphosphonate <=> alpha-D-Ribose 1-methylphosphonate 5-triphosphate. ATP + Methylphosphonate <=> alpha-D-Ribose 1-methylphosphonate 5-triphosphate + Adenine (R10185, EC 2.7.8.37). Catalysed by alpha-D-ribose 1-methylphosphonate 5-triphosphate synthase subunit PhnL: WN53_10750; alpha-D-ribose 1-methylphosphonate 5-triphosphate synthase subunit PhnI: WN53_10765; alpha-D-ribose 1-methylphosphonate 5-triphosphate synthase subunit PhnH: phnH (WN53_10770); alpha-D-ribose 1-methylphosphonate 5-triphosphate synthase subunit PhnG: WN53_10775.
- alpha-D-Ribose 1-methylphosphonate 5-triphosphate <=> alpha-D-Ribose 1-methylphosphonate 5-phosphate. alpha-D-Ribose 1-methylphosphonate 5-triphosphate + H2O <=> alpha-D-Ribose 1-methylphosphonate 5-phosphate + Diphosphate (R10186, EC 3.6.1.63). Catalysed by alpha-D-ribose 1-methylphosphonate 5-triphosphate diphosphatase: WN53_10745.
- alpha-D-Ribose 1-methylphosphonate 5-phosphate <=> alpha-D-Ribose 1,2-cyclic phosphate 5-phosphate. alpha-D-Ribose 1-methylphosphonate 5-phosphate + S-Adenosyl-L-methionine + Reduced acceptor <=> alpha-D-Ribose 1,2-cyclic phosphate 5-phosphate + Methane + L-Methionine + 5'-Deoxyadenosine + Acceptor (R10204, EC 4.7.1.1). Catalysed by alpha-D-ribose 1-methylphosphonate 5-phosphate C-P lyase: WN53_10760.
- alpha-D-Ribose 1,2-cyclic phosphate 5-phosphate <=> D-Ribose 1,5-bisphosphate. alpha-D-Ribose 1,2-cyclic phosphate 5-phosphate + H2O <=> D-Ribose 1,5-bisphosphate (R10205, EC 3.1.4.55). Catalysed by phosphoribosyl 1,2-cyclic phosphate phosphodiesterase: phnP (WN53_10735).
- D-Ribose 1,5-bisphosphate <=> 5-Phospho-alpha-D-ribose 1-diphosphate. D-Ribose 1,5-bisphosphate + ATP <=> 5-Phospho-alpha-D-ribose 1-diphosphate + ADP (R06836, EC 2.7.4.23). Catalysed by ribose 1,5-bisphosphokinase: WN53_10740.
- (S)-Lactate <=> Lactoyl-CoA. Lactoyl-CoA + Propanoate <=> (S)-Lactate + Propanoyl-CoA (R01449, EC 2.8.3.1). Catalysed by propionate CoA-transferase: WN53_05080.
- Acetyl phosphate <=> Acetate. Acetyl phosphate + H2O <=> Acetate + Orthophosphate (R00317, EC 3.6.1.7). Catalysed by acylphosphatase: WN53_18095.
- Pyruvate <=> Acetyl-CoA. Acetyl-CoA + Formate <=> CoA + Pyruvate (R00212, EC 2.3.1.54). Catalysed by formate C-acetyltransferase: WN53_17780.
- Pyruvate <=> (R)-Lactate. (R)-Lactate + NAD+ <=> Pyruvate + NADH + H+ (R00704, EC 1.1.1.28). Catalysed by D-lactate dehydrogenase (quinone): WN53_16245; D-lactate dehydrogenase: WN53_21745.
- Pyruvate <=> L-Cysteine. L-Cysteine + H2O <=> Hydrogen sulfide + Pyruvate + Ammonia (R00782, EC 4.4.1.13). Catalysed by cysteine-S-conjugate beta-lyase: WN53_10855; cysteine-S-conjugate beta-lyase: WN53_11175, WN53_16235, WN53_20450.
- L-Cystine <=> Thiocysteine. L-Cystine + H2O <=> Pyruvate + Ammonia + Thiocysteine (R02408, EC 4.4.1.13). Catalysed by cysteine-S-conjugate beta-lyase: WN53_10855; cysteine-S-conjugate beta-lyase: WN53_11175, WN53_16235, WN53_20450.
- L-Cysteate <=> 3-Sulfopyruvate. L-Cysteate + 2-Oxoglutarate <=> 3-Sulfopyruvate + L-Glutamate (R02433, EC 2.6.1.1). Catalysed by aspartate aminotransferase: WN53_17920.
- D-Alanine <=> D-Alanyl-D-alanine. ATP + 2 D-Alanine <=> ADP + Orthophosphate + D-Alanyl-D-alanine (R01150, EC 6.3.2.4). Catalysed by D-alanine-D-alanine ligase: ddl (WN53_12070), WN53_16260.
- Pyruvate <=> Mercaptopyruvate. Mercaptopyruvate + Thioredoxin <=> Hydrogen sulfide + Pyruvate + Thioredoxin disulfide (R03105, EC 2.8.1.2). Catalysed by thiosulfate/3-mercaptopyruvate sulfurtransferase: sseA (WN53_16495).
- L-Cysteine <=> D-Cysteine (R00903, EC 5.1.1.10). Catalysed by amino-acid racemase: WN53_26385; amino-acid racemase: WN53_13865.
- D-Cysteine <=> Pyruvate. D-Cysteine + H2O <=> Hydrogen sulfide + Ammonia + Pyruvate (R01874, EC 4.4.1.15). Catalysed by D-cysteine desulfhydrase: WN53_23810.
- Pyruvate <=> Acetate. Pyruvate + Ubiquinone + H2O <=> Acetate + Ubiquinol + CO2 (R03145, EC 1.2.5.1). Catalysed by pyruvate dehydrogenase (quinone): WN53_17625.
- 3-Sulfinylpyruvate <=> 3-Sulfino-L-alanine. 3-Sulfino-L-alanine + 2-Oxoglutarate <=> 3-Sulfinylpyruvate + L-Glutamate (R02619, EC 2.6.1.1). Catalysed by aspartate aminotransferase: WN53_17920.
- L-Cysteine + [Enzyme]-cysteine <=> [Enzyme]-S-sulfanylcysteine. [Enzyme]-cysteine + L-Cysteine <=> [Enzyme]-S-sulfanylcysteine + L-Alanine (R07460, EC 2.8.1.7). Catalysed by cysteine desulfurase: WN53_00785.
- 3-Sulfino-L-alanine <=> Hypotaurine. 3-Sulfino-L-alanine <=> Hypotaurine + CO2 (R02466, EC 4.1.1.15). Catalysed by glutamate decarboxylase: WN53_13795, WN53_24805.
- Taurine <=> L-Cysteate. L-Cysteate <=> Taurine + CO2 (R01682, EC 4.1.1.15). Catalysed by glutamate decarboxylase: WN53_13795, WN53_24805.
- Pyruvate <=> (R)-Lactate. (R)-Lactate + Quinone <=> Pyruvate + Hydroquinone (R11591, EC 1.1.5.12). Catalysed by D-lactate dehydrogenase (quinone): WN53_16245.
- Mercaptopyruvate <=> L-Cysteine. L-Cysteine + 2-Oxoglutarate <=> Mercaptopyruvate + Glutamate (R00896, EC 2.6.1.1). Catalysed by aspartate aminotransferase: WN53_17920.
- Methylglyoxal <=> Hydroxyacetone. Methylglyoxal + NADPH + H+ <=> Hydroxyacetone + NADP+ (R02528, EC 1.1.1.-). Catalysed by NADP-dependent alcohol dehydrogenase: WN53_04085.
- Phosphoenolpyruvate <=> Pyruvate. Nucleoside triphosphate + Pyruvate <=> NDP + Phosphoenolpyruvate (R02320, EC 2.7.1.40). Catalysed by pyruvate kinase: WN53_20120, WN53_22620.
- Oxaloacetate <=> L-Aspartate. L-Aspartate + H2O + Oxygen <=> Oxaloacetate + Ammonia + Hydrogen peroxide (R00357, EC 1.4.3.16). Catalysed by L-aspartate oxidase: WN53_01035.
- L-Threonine O-3-phosphate <=> D-1-Aminopropan-2-ol O-phosphate. L-Threonine O-3-phosphate <=> D-1-Aminopropan-2-ol O-phosphate + CO2 (R06530, EC 4.1.1.81). Catalysed by threonine-phosphate decarboxylase: WN53_18865.
- 2-Oxoglutarate <=> Succinyl-CoA. 2-Oxoglutarate + CoA + NAD+ <=> Succinyl-CoA + CO2 + NADH + H+ (R08549, EC 1.2.1.105). Catalysed by 2-oxoglutarate dehydrogenase E1 component: WN53_15780; dihydrolipoyl dehydrogenase: WN53_02880, WN53_06920; 2-oxoglutarate dehydrogenase E2 component (dihydrolipoamide succinyltransferase): WN53_15785.
- D-Glutamate <=> D-Glutamine. D-Glutamine + H2O <=> D-Glutamate + Ammonia (R01579, EC 3.5.1.2). Catalysed by glutaminase: WN53_03050.
- L-Glutamine <=> D-Glutamine (R00579, EC 5.1.1.10). Catalysed by amino-acid racemase: WN53_26385; amino-acid racemase: WN53_13865.
- Long-chain acyl-[acyl-carrier protein] <=> 5'-Methylthioadenosine. Acyl-[acyl-carrier protein] + S-Adenosyl-L-methionine <=> Acyl-carrier protein + 5'-Methylthioadenosine + N-Acyl-L-homoserine lactone (R08940, EC 2.3.1.184). Catalysed by acyl homoserine lactone synthase: WN53_11230.
- Succinate semialdehyde <=> 2,4-Dihydroxyhept-2-enedioate. Succinate semialdehyde + Pyruvate <=> 2,4-Dihydroxyhept-2-enedioate (R01647, EC 4.1.2.52). Catalysed by 4-hydroxy-2-oxoheptanedioate aldolase: WN53_11495.
- 4-Hydroxybutanoic acid <=> Succinate semialdehyde. 4-Hydroxybutanoic acid + NAD+ <=> Succinate semialdehyde + NADH + H+ (R01644, EC 1.1.1.61). Catalysed by 4-hydroxybutyrate dehydrogenase / sulfolactaldehyde 3-reductase: WN53_01445.
- 2-Hydroxy-2,4-pentadienoate <=> 2-Hydroxy-6-oxonona-2,4-diene-1,9-dioate. 2-Hydroxy-2,4-pentadienoate + Succinate <=> 2-Hydroxy-6-oxonona-2,4-diene-1,9-dioate + H2O (R02603, EC 3.7.1.14). Catalysed by 2-hydroxy-6-oxonona-2,4-dienedioate hydrolase: WN53_15170.
- 2-Methylprop-2-enoyl-CoA <=> (S)-3-Hydroxyisobutyryl-CoA. 2-Methylprop-2-enoyl-CoA + H2O <=> (S)-3-Hydroxyisobutyryl-CoA (R04224, EC 4.2.1.17). Catalysed by enoyl-CoA hydratase: WN53_24230; 3-hydroxyacyl-CoA dehydrogenase / enoyl-CoA hydratase / 3-hydroxybutyryl-CoA epimerase: fadJ; 3-hydroxyacyl-CoA dehydrogenase / enoyl-CoA hydratase / 3-hydroxybutyryl-CoA epimerase / enoyl-CoA isomerase: fadB.
- (S)-Methylmalonate semialdehyde <=> Propanoyl-CoA. (S)-Methylmalonate semialdehyde + CoA + NAD+ <=> Propanoyl-CoA + CO2 + NADH + H+ (R00935, EC 1.2.1.27). Catalysed by malonate-semialdehyde dehydrogenase (acetylating) / methylmalonate-semialdehyde dehydrogenase: WN53_06465.
- (9Z,12Z,15Z)-Octadecatrienoic acid <=> Phosphatidylcholine. Phosphatidylcholine + H2O <=> 1-Acyl-sn-glycero-3-phosphocholine + (9Z,12Z,15Z)-Octadecatrienoic acid (R07859, EC 3.1.1.4). Catalysed by phospholipase A1/A2: WN53_09385.
- (9Z,12Z,15Z)-Octadecatrienoic acid <=> Phosphatidylcholine. Phosphatidylcholine + H2O <=> 2-Acyl-sn-glycero-3-phosphocholine + (9Z,12Z,15Z)-Octadecatrienoic acid (R07860, EC 3.1.1.32). Catalysed by phospholipase A1/A2: WN53_09385.
- D-Phenylalanine <=> Phenylpyruvate. D-Phenylalanine + H2O + Quinone <=> Phenylpyruvate + Ammonia + Hydroquinone (R01374, EC 1.4.5.1). Catalysed by D-amino-acid dehydrogenase: WN53_22460.
- 2-Phenylacetamide <=> Phenylacetic acid. 2-Phenylacetamide + H2O <=> Phenylacetic acid + Ammonia (R02540, EC 3.5.1.4). Catalysed by amidase: WN53_04985.
- Phenylacetic acid <=> Phenylacetaldehyde. Phenylacetaldehyde + NAD+ + H2O <=> Phenylacetic acid + NADH + H+ (R02536, EC 1.2.1.39). Catalysed by phenylacetaldehyde dehydrogenase: WN53_04845, WN53_13890.
- L-Phenylalanine <=> N-Acetyl-L-phenylalanine. Acetyl-CoA + L-Phenylalanine <=> CoA + N-Acetyl-L-phenylalanine (R00693, EC 2.3.1.53). Catalysed by L-phenylalanine/L-methionine N-acetyltransferase: WN53_06425.
- 4-Hydroxyphenylacetaldehyde <=> 4-Hydroxyphenylacetate. 4-Hydroxyphenylacetaldehyde + NAD+ + H2O <=> 4-Hydroxyphenylacetate + NADH + H+ (R02695, EC 1.2.1.39). Catalysed by phenylacetaldehyde dehydrogenase: WN53_04845, WN53_13890.
- 4-Hydroxyphenylacetate <=> 3,4-Dihydroxyphenylacetate. 4-Hydroxyphenylacetate + Oxygen + NADH + H+ <=> 3,4-Dihydroxyphenylacetate + NAD+ + H2O (R02698, EC 1.14.14.9). Catalysed by 4-hydroxyphenylacetate 3-hydroxylase, reductase component: WN53_24645; 4-hydroxyphenylacetate 3-monooxygenase: WN53_24640.
- Mandelonitrile <=> Prunasin. Prunasin + H2O <=> Mandelonitrile + D-Glucose (R02558, EC 3.2.1.21). Catalysed by beta-glucosidase: WN53_10815, WN53_16280, WN53_21155.
- Prunasin <=> Amygdalin. Prunasin + D-Glucose <=> Amygdalin + H2O (R02985, EC 3.2.1.21). Catalysed by beta-glucosidase: WN53_10815, WN53_16280, WN53_21155.
- Quercetin <=> Isoquercitrin. Isoquercitrin + H2O <=> Quercetin + beta-D-Glucose (R13065, EC 3.2.1.21). Catalysed by beta-glucosidase: WN53_10815, WN53_16280, WN53_21155.
- Itaconate <=> Itaconyl-CoA. ATP + Itaconate + CoA <=> ADP + Orthophosphate + Itaconyl-CoA (R02404, EC 6.2.1.5). Catalysed by succinyl-CoA synthetase alpha subunit: WN53_15795; succinyl-CoA synthetase beta subunit: sucC.
- Glycerone phosphate <=> Methylglyoxal. Glycerone phosphate <=> Methylglyoxal + Orthophosphate (R01016, EC 4.2.3.3). Catalysed by methylglyoxal synthase: WN53_18070.
- 2-Deoxy-5-keto-D-gluconic acid 6-phosphate <=> 2-Deoxy-5-keto-D-gluconic acid. 2-Deoxy-5-keto-D-gluconic acid + ATP <=> 2-Deoxy-5-keto-D-gluconic acid 6-phosphate + ADP (R05661, EC 2.7.1.92). Catalysed by 5-dehydro-2-deoxygluconokinase: WN53_06450.
- D-Ribulose 5-phosphate <=> D-Ribulose. ATP + D-Ribulose <=> ADP + D-Ribulose 5-phosphate (R01526, EC 2.7.1.16, 2.7.1.47). Catalysed by L-ribulokinase: WN53_20405; D-ribulokinase: WN53_21200.
- D-Ribulose <=> Ribitol. Ribitol + NAD+ <=> D-Ribulose + NADH + H+ (R01895, EC 1.1.1.56). Catalysed by ribitol 2-dehydrogenase: WN53_21205.
- GTP <=> GMP. GTP + H2O <=> GMP + Diphosphate (R00426, EC 3.6.1.9). Catalysed by nucleoside triphosphate diphosphatase: mazG.
- GTP <=> Guanosine 3'-diphosphate 5'-triphosphate. ATP + GTP <=> AMP + Guanosine 3'-diphosphate 5'-triphosphate (R00429, EC 2.7.6.5). Catalysed by GTP pyrophosphokinase: relA (WN53_12510); GTP diphosphokinase / guanosine-3',5'-bis(diphosphate) 3'-diphosphatase: WN53_07470; GTP pyrophosphokinase: WN53_01115.
- Guanosine 3'-diphosphate 5'-triphosphate <=> Guanosine 3',5'-bis(diphosphate). Guanosine 3'-diphosphate 5'-triphosphate + H2O <=> Guanosine 3',5'-bis(diphosphate) + Orthophosphate (R03409, EC 3.6.1.11, 3.6.1.40). Catalysed by exopolyphosphatase / guanosine-5'-triphosphate,3'-diphosphate pyrophosphatase: WN53_00400, WN53_09185.
- Guanosine 3',5'-bis(diphosphate) <=> GDP. Guanosine 3',5'-bis(diphosphate) + H2O <=> GDP + Diphosphate (R00336, EC 3.1.7.2). Catalysed by GTP diphosphokinase / guanosine-3',5'-bis(diphosphate) 3'-diphosphatase: WN53_07470.
- GDP <=> GTP. GTP + Pyruvate <=> GDP + Phosphoenolpyruvate (R00430, EC 2.7.1.40). Catalysed by pyruvate kinase: WN53_20120, WN53_22620.
- GTP <=> 3',5'-Cyclic GMP. GTP <=> 3',5'-Cyclic GMP + Diphosphate (R00434, EC 4.6.1.1). Catalysed by adenylate cyclase, class 1: cyaA (WN53_09315).
- 3',5'-Cyclic GMP <=> GMP. 3',5'-Cyclic GMP + H2O <=> GMP (R01234, EC 3.1.4.17). Catalysed by 3',5'-cyclic-nucleotide phosphodiesterase: WN53_15710.
- GMP <=> Guanosine. ATP + Guanosine <=> ADP + GMP (R01228, EC 2.7.1.73). Catalysed by inosine kinase: WN53_14550.
- Guanine <=> GMP. GMP + Diphosphate <=> Guanine + 5-Phospho-alpha-D-ribose 1-diphosphate (R01229, EC 2.4.2.22, 2.4.2.8). Catalysed by hypoxanthine phosphoribosyltransferase: WN53_02780; xanthine phosphoribosyltransferase: WN53_13615.
- Xanthine <=> Xanthosine 5'-phosphate. Xanthosine 5'-phosphate + Diphosphate <=> Xanthine + 5-Phospho-alpha-D-ribose 1-diphosphate (R02142, EC 2.4.2.22, 2.4.2.8). Catalysed by hypoxanthine phosphoribosyltransferase: WN53_02780; xanthine phosphoribosyltransferase: WN53_13615.
- Xanthosine 5'-phosphate <=> Xanthosine. Xanthosine 5'-phosphate + H2O <=> Xanthosine + Orthophosphate (R02719, EC 3.1.3.5). Catalysed by 5'-nucleotidase: WN53_15525; 5'/3'-nucleotidase: surE; 5'-nucleotidase / UDP-sugar diphosphatase: ushA.
- Xanthosine <=> Xanthine. Xanthosine + Orthophosphate <=> Xanthine + alpha-D-Ribose 1-phosphate (R02297, EC 2.4.2.1). Catalysed by purine-nucleoside phosphorylase: WN53_04135; purine-nucleoside phosphorylase: deoD; purine/pyrimidine-nucleoside phosphorylase: WN53_14030.
- dGTP <=> dGMP. dGTP + H2O <=> dGMP + Diphosphate (R01855, EC 3.6.1.-). Catalysed by XTP/dITP diphosphohydrolase: WN53_03035.
- dGTP <=> Deoxyguanosine. dGTP + H2O <=> Deoxyguanosine + Triphosphate (R01856, EC 3.1.5.1). Catalysed by dGTPase: WN53_08570, WN53_12340.
- Deoxyguanosine <=> dGMP. dGMP + H2O <=> Deoxyguanosine + Orthophosphate (R01968, EC 3.1.3.5, 3.1.3.89). Catalysed by 5'-nucleotidase: WN53_15525; 5'/3'-nucleotidase: surE; 5'-deoxynucleotidase: WN53_25655; 5'-nucleotidase / UDP-sugar diphosphatase: ushA.
- Deoxyguanosine <=> Guanine. Deoxyguanosine + Orthophosphate <=> Guanine + 2-Deoxy-D-ribose 1-phosphate (R01969, EC 2.4.2.1). Catalysed by purine-nucleoside phosphorylase: WN53_04135; purine-nucleoside phosphorylase: deoD.
- GTP <=> dGTP. GTP + Formate <=> dGTP + CO2 + H2O (R11633, EC 1.1.98.6). Catalysed by ribonucleoside-triphosphate reductase (formate): WN53_10800.
- Dihydrofolate <=> Folate. Dihydrofolate + NAD+ <=> Folate + NADH + H+ (R02235, EC 1.5.1.3). Catalysed by dihydrofolate reductase: folA.
- Folate <=> Tetrahydrofolate. Tetrahydrofolate + 2 NAD+ <=> Folate + 2 NADH + 2 H+ (R00937, EC 1.5.1.3). Catalysed by dihydrofolate reductase: folA.
- Tetrahydrofolate <=> 10-Formyltetrahydrofolate. 10-Formyltetrahydrofolate + H2O <=> Formate + Tetrahydrofolate (R00944, EC 3.5.1.10). Catalysed by formyltetrahydrofolate deformylase: WN53_22285.
- Folinic acid <=> 5,10-Methenyltetrahydrofolate. ATP + Folinic acid + H+ <=> ADP + Orthophosphate + 5,10-Methenyltetrahydrofolate (R02301, EC 6.3.3.2). Catalysed by 5-formyltetrahydrofolate cyclo-ligase: WN53_02415.
- Tetrahydrofolate <=> 10-Formyltetrahydrofolate. L-Methionyl-tRNA + 10-Formyltetrahydrofolate <=> Tetrahydrofolate + N-Formylmethionyl-tRNA (R03940, EC 2.1.2.9). Catalysed by methionyl-tRNA formyltransferase: fmt (WN53_05690).
- Tetrahydrofolate <=> 5,10-Methenyltetrahydrofolate. 5'-Phosphoribosylglycinamide + 5,10-Methenyltetrahydrofolate + H2O <=> 5'-Phosphoribosyl-N-formylglycinamide + Tetrahydrofolate (R04326, EC 2.1.2.2). Catalysed by phosphoribosylglycinamide formyltransferase 1: purN.
- Folate <=> Tetrahydrofolate. Tetrahydrofolate + 2 NADP+ <=> Folate + 2 NADPH + 2 H+ (R00940, EC 1.5.1.3). Catalysed by dihydrofolate reductase: folA.
- Dihydrofolate <=> Folate. Dihydrofolate + NADP+ <=> Folate + NADPH + H+ (R02236, EC 1.5.1.3). Catalysed by dihydrofolate reductase: folA.
- Thiosulfate <=> Sulfite. Thiosulfate + Cyanide ion <=> Sulfite + Thiocyanate (R01931, EC 2.8.1.1). Catalysed by thiosulfate/3-mercaptopyruvate sulfurtransferase: sseA; thiosulfate sulfurtransferase: glpE (WN53_06345).
- P1,P4-Bis(5'-adenosyl)tetraphosphate <=> ADP. P1,P4-Bis(5'-adenosyl)tetraphosphate + H2O <=> 2 ADP (R00125, EC 3.6.1.41). Catalysed by bis(5'-nucleosyl)-tetraphosphatase (symmetrical): apaH (WN53_11870).
- AMP <=> Adenine. AMP + H2O <=> Adenine + D-Ribose 5-phosphate (R00182, EC 3.2.2.4). Catalysed by AMP nucleosidase: WN53_24445; pyrimidine/purine-5'-nucleotide nucleosidase: WN53_01825.
- Adenosine <=> Adenine. Adenosine + Orthophosphate <=> Adenine + alpha-D-Ribose 1-phosphate (R01561, EC 2.4.2.1). Catalysed by purine-nucleoside phosphorylase: WN53_04135; purine-nucleoside phosphorylase: deoD; purine-nucleoside/S-methyl-5'-thioadenosine phosphorylase / adenosine deaminase: WN53_13260; purine/pyrimidine-nucleoside phosphorylase: WN53_14030.
- AMP <=> Adenine. AMP + Diphosphate <=> Adenine + 5-Phospho-alpha-D-ribose 1-diphosphate (R00190, EC 2.4.2.7). Catalysed by adenine phosphoribosyltransferase: WN53_14505.
- ATP <=> AMP. ATP + H2O <=> AMP + Diphosphate (R00087, EC 3.6.1.9). Catalysed by nucleoside triphosphate diphosphatase: mazG.
- ATP <=> 3',5'-Cyclic AMP. ATP <=> 3',5'-Cyclic AMP + Diphosphate (R00089, EC 4.6.1.1). Catalysed by adenylate cyclase, class 1: cyaA.
- 3',5'-Cyclic AMP <=> AMP. 3',5'-Cyclic AMP + H2O <=> AMP (R00191, EC 3.1.4.17, 3.1.4.53). Catalysed by 3',5'-cyclic-nucleotide phosphodiesterase: WN53_15710; 3',5'-cyclic-AMP phosphodiesterase: WN53_04190.
- dATP <=> dADP. dATP + Pyruvate <=> dADP + Phosphoenolpyruvate (R01138, EC 2.7.1.40). Catalysed by pyruvate kinase: WN53_20120, WN53_22620.
- dADP <=> dAMP. ATP + dAMP <=> ADP + dADP (R01547, EC 2.7.4.3). Catalysed by adenylate kinase: adk.
- dAMP <=> Deoxyadenosine. dAMP + H2O <=> Deoxyadenosine + Orthophosphate (R02088, EC 3.1.3.5, 3.1.3.89). Catalysed by 5'-nucleotidase: WN53_15525; 5'/3'-nucleotidase: surE; 5'-deoxynucleotidase: WN53_25655; 5'-nucleotidase / UDP-sugar diphosphatase: ushA.
- Deoxyadenosine <=> Deoxyinosine. Deoxyadenosine + H2O <=> Deoxyinosine + Ammonia (R02556, EC 3.5.4.4). Catalysed by adenosine deaminase: WN53_20445.
- Deoxyadenosine <=> Adenine. Deoxyadenosine + Orthophosphate <=> Adenine + 2-Deoxy-D-ribose 1-phosphate (R02557, EC 2.4.2.1). Catalysed by purine-nucleoside phosphorylase: WN53_04135; purine-nucleoside phosphorylase: deoD.
- ATP <=> dATP. ATP + Formate <=> dATP + CO2 + H2O (R11634, EC 1.1.98.6). Catalysed by ribonucleoside-triphosphate reductase (formate): WN53_10800.
- Methanesulfonic acid <=> Sulfite. Methanesulfonic acid + Reduced FMN + Oxygen <=> FMN + Sulfite + H2O + Formaldehyde (R10206, EC 1.14.14.34, 1.14.14.5). Catalysed by FMN reductase: WN53_17970; alkanesulfonate monooxygenase: WN53_17960.
- Dimethyl sulfide <=> Dimethyl sulfoxide. Dimethyl sulfide + Menaquinone + H2O <=> Dimethyl sulfoxide + Menaquinol (R09501, EC 1.8.5.3). Catalysed by anaerobic dimethyl sulfoxide reductase subunit A: WN53_17735; anaerobic dimethyl sulfoxide reductase subunit B: WN53_17740; anaerobic dimethyl sulfoxide reductase subunit C: WN53_17745.
- L-Methionine <=> Methanethiol. L-Methionine + H2O <=> Methanethiol + Ammonia + 2-Oxobutanoate (R00654, EC 4.4.1.11). Catalysed by methionine-gamma-lyase: WN53_12570.
- L-Methionine <=> L-Methionine S-oxide. L-Methionine + Thioredoxin disulfide + H2O <=> L-Methionine S-oxide + Thioredoxin (R02025, EC 1.8.4.14). Catalysed by L-methionine (R)-S-oxide reductase: WN53_19750.
- Cob(I)yrinate a,c diamide <=> Adenosyl cobyrinate a,c diamide. Cob(I)yrinate a,c diamide + ATP <=> Adenosyl cobyrinate a,c diamide + Triphosphate (R05220, EC 2.5.1.17). Catalysed by cob(I)alamin adenosyltransferase: WN53_22085.
- 1-(5'-Phosphoribosyl)-5-amino-4-imidazolecarboxamide <=> 5-Amino-4-imidazolecarboxyamide. 1-(5'-Phosphoribosyl)-5-amino-4-imidazolecarboxamide + Diphosphate <=> 5-Amino-4-imidazolecarboxyamide + 5-Phospho-alpha-D-ribose 1-diphosphate (R04378, EC 2.4.2.7). Catalysed by adenine phosphoribosyltransferase: WN53_14505.
- IMP <=> Inosine. ATP + Inosine <=> ADP + IMP (R01131, EC 2.7.1.73). Catalysed by inosine kinase: WN53_14550.
- Inosine <=> Hypoxanthine. Inosine + H2O <=> Hypoxanthine + D-Ribose (R01770, EC 3.2.2.2). Catalysed by inosine/uridine nucleosidase: rihB (WN53_04995).
- Hypoxanthine <=> Adenine. Adenine + H2O <=> Hypoxanthine + Ammonia (R01244, EC 3.5.4.2). Catalysed by adenine deaminase: WN53_14400.
- Hypoxanthine <=> Deoxyinosine. Deoxyinosine + Orthophosphate <=> Hypoxanthine + 2-Deoxy-D-ribose 1-phosphate (R02748, EC 2.4.2.1). Catalysed by purine-nucleoside phosphorylase: WN53_04135; purine-nucleoside phosphorylase: deoD.
- IMP <=> Hypoxanthine. IMP + Diphosphate <=> Hypoxanthine + 5-Phospho-alpha-D-ribose 1-diphosphate (R01132, EC 2.4.2.8). Catalysed by hypoxanthine phosphoribosyltransferase: WN53_02780.
- IMP <=> GMP. IMP + Ammonia + NADP+ <=> GMP + NADPH + H+ (R01134, EC 1.7.1.7). Catalysed by GMP reductase: WN53_12130.
- Dimethylallyl diphosphate <=> tRNA containing 6-isopentenyladenosine. Dimethylallyl diphosphate + tRNA adenine <=> Diphosphate + tRNA containing 6-isopentenyladenosine (R01122, EC 2.5.1.75). Catalysed by tRNA dimethylallyltransferase: miaA (WN53_10305).
- 3-Methyl-2-oxobutanoic acid <=> L-Valine. L-Valine + Pyruvate <=> 3-Methyl-2-oxobutanoic acid + L-Alanine (R01215, EC 2.6.1.66). Catalysed by valine--pyruvate aminotransferase: avtA (WN53_08050); alanine-synthesizing transaminase: WN53_25650.
- 2-Oxobutanoate <=> Propanoyl-CoA. 2-Oxobutanoate + CoA <=> Propanoyl-CoA + Formate (R06987, EC 2.3.1.54). Catalysed by formate C-acetyltransferase: WN53_17780.
- alpha-D-Glucose <=> D-Fructose (R00878, EC 5.3.1.5). Catalysed by xylose isomerase: WN53_08290, WN53_15270.
- D-Fructose <=> D-Fructose 6-phosphate. ATP + D-Fructose <=> ADP + D-Fructose 6-phosphate (R00760, EC 2.7.1.4). Catalysed by fructokinase: WN53_14040, WN53_16730.
- D-Fructose 1-phosphate <=> Glycerone phosphate. D-Fructose 1-phosphate <=> Glycerone phosphate + D-Glyceraldehyde (R02568, EC 4.1.2.13). Catalysed by fructose-bisphosphate aldolase, class II: kbaY, WN53_02475; fructose-bisphosphate aldolase, class I: WN53_00515.
